Glycine, serine and threonine metabolism in Enterococcus villorum
Subsystem of 112904.0 (lanl/friendlyNets), a genome-scale metabolic model of Enterococcus villorum. It holds 16 reactions and 17 genes.
The model file names no subsystems; reactions are grouped by the subsystem or pathway that their identifiers have in BiGG, VMH, KEGG or MetaCyc, so a group may be only a fragment of its pathway.

1. ATP:L-aspartate 4-phosphotransferase, EC 2.7.2.4
   ATP + L-Aspartate <=> 4-Phospho-L-aspartate + ADP  (cytosol)
   Genes: WP_081183197.1

2. L-Aspartate-4-semialdehyde:NADP+ oxidoreductase (phosphorylating), EC 1.2.1.11
   NADPH + H+ + 4-Phospho-L-aspartate => NADP + Phosphate + L-Aspartate4-semialdehyde  (cytosol)
   Genes: WP_081204965.1

3. L-Homoserine:NADP+ oxidoreductase, EC 1.1.1.3
   NADPH + H+ + L-Aspartate4-semialdehyde => NADP + L-Homoserine  (cytosol)

4. ATP:(R)-glycerate 3-phosphotransferase, EC 2.7.1.31
   Glycerate + ATP => 3-Phosphoglycerate + ADP + H+  (cytosol)
   Genes: WP_081182611.1 or WP_081184134.1

5. 3-Phospho-D-glycerate:NAD+ 2-oxidoreductase, EC 1.1.1.95
   NAD + 3-Phosphoglycerate <=> 3-Phosphonooxypyruvate + NADH + H+  (cytosol)
   Genes: WP_081182222.1

6. L-cystathionine cysteine-lyase (deaminating; 2-oxobutanoate-forming), EC 4.4.1.1
   H2O + Cystathionine => NH3 + L-Cysteine + 2-Oxobutyrate  (cytosol)
   Genes: WP_081183184.1

7. choline dehydrogenase, EC 1.1.1.1
   NAD + Choline <=> Betaine aldehyde + NADH + H+  (cytosol)
   Genes: WP_081183549.1 or WP_081184189.1 or WP_081183615.1

8. Trimethylaminoacetate:L-homosysteine S-methyltransferase, EC 2.1.1.5
   Homocysteine + BET => L-Methionine + Dimethylglycine  (cytosol)

9. S-Adenosyl-L-methionine:glycine N-methyltransferase, EC 2.1.1.156, 2.1.1.162, 2.1.1.20
   S-Adenosyl-homocysteine + H+ + Sarcosine => S-Adenosyl-L-methionine + Glycine  (cytosol)

10. 5,10-Methylenetetrahydrofolate:glycine hydroxymethyltransferase, EC 2.1.2.1
   5-10-Methylenetetrahydrofolate + H2O + Glycine <=> Tetrahydrofolate + L-Serine  (cytosol)
   Genes: WP_081183369.1

11. L-serine ammonia-lyase, EC 4.2.1.13, 4.3.1.17, 4.3.1.19
   L-Serine => NH3 + Pyruvate  (cytosol)
   Genes: WP_081181315.1 or ((WP_081183251.1 or WP_081181422.1) and (WP_081183249.1 or WP_081181426.1))

12. L-serine hydro-lyase (adding homocysteine; L-cystathionine-forming), EC 4.2.1.22
   L-Serine + Homocysteine <=> (2R)-2-azaniumyl-4-{[(2R)-2-azaniumyl-2-carboxylatoethyl]sulfanyl}butanoate + H2O  (cytosol)
   Genes: WP_081183186.1

13. S-aminomethyldihydrolipoylprotein:(6S)-tetrahydrofolate aminomethyltransferase (ammonia-forming), EC 2.1.2.10
   S-Aminomethyldihydrolipoylprotein + Tetrahydrofolate => Dihydrolipolprotein + NH3 + 5-10-Methylenetetrahydrofolate  (cytosol)
   Genes: WP_081182862.1

14. Succinyl-CoA:glycine C-succinyl-transferase(decarboxylating), EC 2.3.1.37
   Glycine + H+ + Succinyl-CoA => CoA + CO2 + 5-Aminolevulinate  (cytosol)

15. L-threonine acetaldehyde-lyase (glycine-forming), EC 4.1.2.5
   Glycine + Acetaldehyde => L-Threonine  (cytosol)

16. L-threonine ammonia-lyase (2-oxobutanoate-forming), EC 4.3.1.19
   L-Threonine => 2-Oxobutyrate + NH3  (cytosol)
   Genes: WP_081181315.1